Path2Models BMID000000142078: Riboflavin metabolism
Organism: Dehalococcoides mccartyi BTF08
9 reactions and 5 genes.
The model assigns no subsystems; reactions are grouped by the KEGG pathway of their KEGG reaction, so a group may be only a fragment of its pathway. Arrows are two-way because the pipeline did not curate directions.

1. ATP:FMN adenylyltransferase, EC 2.7.7.2
   H(+) + ATP + flavin mononucleotide ⇌ diphosphate(3-) + FAD  (intracellular)
   Genes: btf_564

2. GTP 7,8-8,9-dihydrolase (diphosphate-forming), EC 3.5.4.25
   3 H2O + GTP ⇌ 2 H(+) + diphosphate(3-) + formate + 2,5-diamino-4-hydroxy-6-(5-phosphonatoribosylamino)pyrimidine(3-)  (intracellular)
   Genes: btf_1069

3. 2,5-Diamino-6-hydroxy-4-(5-phosphoribosylamino)-pyrimidine 2-aminohydrolase, EC 3.5.4.26
   H(+) + H2O + 2,5-diamino-4-hydroxy-6-(5-phosphonatoribosylamino)pyrimidine(3-) ⇌ NH4(+) + 5-amino-6-(5-phospho-D-ribosylamino)uracil  (intracellular)
   Genes: btf_1071

4. 5-amino-6-(5-phosphoribitylamino)uracil:NADP+ 1'-oxidoreductase, EC 1.1.1.193
   H(+) + 5-amino-6-(5-phospho-D-ribosylamino)uracil + NADPH ⇌ 5-amino-6-(5-phospho-D-ribitylamino)uracil + NADP(+)  (intracellular)
   Genes: btf_1071

5. D-ribulose 5-phosphate formate-lyase (L-3,4-dihydroxybutan-2-one 4-phosphate-forming), EC 4.1.99.12
   H(+) + 1-deoxy-L-glycero-tetrulose 4-phosphate + formate ⇌ D-ribulose 5-phosphate(2-)  (intracellular)
   Genes: btf_1069

6. ATP:riboflavin 5'-phosphotransferase, EC 2.7.1.26
   H(+) + flavin mononucleotide + ADP ⇌ riboflavin + ATP  (intracellular)
   Genes: btf_564

7. 6,7-Dimethyl-8-(1-D-ribityl)lumazine:6,7-dimethyl-8-(1-D-ribityl)lumazine 2,3-butanediyltransferase, EC 2.5.1.9
   H(+) + riboflavin + 5-amino-6-(D-ribitylamino)uracil ⇌ H(+) + 2 6,7-dimethyl-8-(1-D-ribityl)lumazine  (intracellular)
   Genes: btf_1070

8. 5-amino-6-(D-ribitylamino)uracil butanedionetransferase, EC 2.5.1.78, 2.5.1.9
   H(+) + 6,7-dimethyl-8-(1-D-ribityl)lumazine + 2 H2O + phosphate ⇌ H(+) + 1-deoxy-L-glycero-tetrulose 4-phosphate + 5-amino-6-(D-ribitylamino)uracil  (intracellular)
   Genes: btf_1068

9. CTP:riboflavin 5'-phosphotransferase, EC 2.7.1.161
   H(+) + CDP + flavin mononucleotide ⇌ riboflavin + CTP(3-)  (intracellular)
   Genes: btf_564

Genes: btf_1069, btf_564, btf_1071, btf_1068, btf_1070